Taurine and hypotaurine metabolism in Lactobacillus iners DSM 13335
Subsystem of 525328.13 (emmamglass/bacterialvaginosis_interactions), a genome-scale metabolic model of Lactobacillus iners DSM 13335. It holds 6 reactions and 4 genes.
The model file names no subsystems; reactions are grouped by the subsystem or pathway that their identifiers have in BiGG, VMH, KEGG or MetaCyc, so a group may be only a fragment of its pathway.
Identifiers like ljf:FI9785_1297 are KEGG genes, often of other species, which seem to stand in for this genome's matching genes.

1. Acetate Kinase (Ec:2.7.2.1) (rxn34299_c), EC 2.7.2.15
   ATP + Acetate <-> Acetylphosphate + ADP  (cytosol)
   Genes: ljf:FI9785_1297 or achr:C2U31_11105 or lpw:LpgJCM5343_12670

2. Acetyl-Coa:Phosphate Acetyltransferase (rxn34298_c), EC 2.3.1.8
   Phosphate + Acetyl-CoA <-> CoA + Acetylphosphate  (cytosol)
   Genes: lga:LGAS_1296

3. Cysteamine:oxygen oxidoreductase (rxn01785_c), EC 1.13.11.19
   Cysteamine + O2 <-> Hypotaurine + H+  (cytosol)

4. hypotaurine:NAD+ oxidoreductase (rxn01230_c), EC 1.8.1.3
   Hypotaurine + H2O + NAD <-> Taurine + NADH + H+  (cytosol)

5. Taurine:2-oxoglutarate aminotransferase (rxn01233_c), EC 2.6.1.55
   2-Oxoglutarate + Taurine <-> Sulfoacetaldehyde + L-Glutamate  (cytosol)

6. sulfoacetaldehyde:NAD+ oxidoreductase (rxn04789_c), EC 1.2.1.73
   H2O + NAD + Sulfoacetaldehyde <-> Sulfoacetate + NADH + 2 H+  (cytosol)

Genes: ljf:FI9785_1297, achr:C2U31_11105, lpw:LpgJCM5343_12670, lga:LGAS_1296